One subsystem of GCA_000012845.1 (dienerlab/2026_strain_course), a genome-scale metabolic model of an organism or community that the file does not name: 9 reactions and 1 gene.

1. ATP:glycerol 3-phosphotransferase, EC 2.7.1.30
   ATP + Glycerol -> H+ + ADP + Glycerol-3-phosphate  (cytosol)
   Genes: CP000140_1_1847

2. glycerol-3-phosphate dehydrogenase (menaquinone 7), EC 1.1.5.3
   Glycerol-3-phosphate + Menaquinone 7 -> Glycerone-phosphate + mql7  (cytosol)

3. sn-glycerol 3-phosphate:ubiquinone-8 oxidoreductase, EC 1.1.5.3
   Glycerol-3-phosphate + Ubiquinone-8 -> Glycerone-phosphate + Ubiquinol-8  (cytosol)

4. glycerol-3-phosphate dehydrogenase (menaquinone-8), EC 1.1.5.3
   Glycerol-3-phosphate + Menaquinone 8 -> Glycerone-phosphate + Menaquinol 8  (cytosol)

5. anaerobic glycerol-3-phosphate dehydrogenase, EC 1.1.5.3
   Glycerol-3-phosphate + 2-Demethylmenaquinone 8 -> Glycerone-phosphate + 2-Demethylmenaquinol 8  (cytosol)

6. glycerol-3-phosphate dehydrogenase (methylmenaquinone 7), EC 1.1.5.3
   Glycerol-3-phosphate + methylmenaquinone 7 -> Glycerone-phosphate + methymenaquinol 7  (cytosol)

7. sn-glycerol 3-phosphate:ubiquinone oxidoreductase, EC 1.1.5.3
   Glycerol-3-phosphate + Q -> Glycerone-phosphate + QH2  (cytosol)

8. sn-glycerol 3-phosphate:quinone oxidoreductase, EC 1.1.5.3
   Glycerol-3-phosphate + Chinone -> Glycerone-phosphate + Quinol  (cytosol)

9. glycerol transport in/out via diffusion reversible
   Glycerol [cytosol] <-> Glycerol [extracellular space]

Subsystem: glycerol degradation I